One subsystem of Lactobacillus acetotolerans strain UBA4875 (Tjmoutinho/Lactobacillus), a genome-scale metabolic model of Lactobacillus acetotolerans: 3 reactions and 2 genes.
The model file names no subsystems; reactions are grouped by the subsystem or pathway that their identifiers have in BiGG, VMH, KEGG or MetaCyc, so a group may be only a fragment of its pathway.

1. L-cysteinylglycine dipeptidase, EC 3.4.11.1, 3.4.11.2, 3.4.11.23
   H2O + Cys-Gly <=> Glycine + L-Cysteine  (cytosol)
   Genes: 1600_._17_._peg_._75

2. glutathione gamma-glutamylaminopeptidase, EC 2.3.2.2, 3.4.19.13
   L-Glutamate + Cys-Gly => H2O + GSH  (cytosol)

3. Thiosulfate:thiol sulfurtransferase, EC 2.8.1.3
   2 GSH + H2S2O3 <=> H+ + Sulfite + Oxidized glutathione + H2S  (cytosol)
   Genes: 1600_._17_._peg_._266

Genes: 1600_._17_._peg_._75, 1600_._17_._peg_._266

Subsystem: Glutathione metabolism